193567.3 (emmamglass/PATHGENN): Nitrogen metabolism
Organism: Streptococcus pyogenes SSI-1
3 reactions and 6 genes.
The model file names no subsystems; reactions are grouped by the subsystem or pathway that their identifiers have in BiGG, VMH, KEGG or MetaCyc, so a group may be only a fragment of its pathway.
The model names genes by KEGG entries, such as amij:EQM06_11510. These are probably homologs, not this organism's own genes.

reaction | equation | compartment | EC | gene rule | PMID
rxn14250_c: ethylnitronate:oxygen 2-oxidoreductase (nitrite-forming) | Ethylnitronate + O2 + H+ + FMNH2 ⇌ Acetaldehyde + Nitrite + H2O + FMN | cytosol | 1.13.12.16 | amij:EQM06_11510 or abut:Ami103574_14870 | -
rxn05893_c: Ammonia:ferredoxin oxidoreductase | 2 H2O + NH3 + 6 Oxidizedferredoxin ⇌ 7 H+ + Nitrite + 6 Reducedferredoxin | cytosol | 1.7.7.1 | - | -
rxn01016_c: ATP:carbamate phosphotransferase | Carbamate + ATP ⇌ ADP + Carbamoylphosphate | cytosol | 2.7.2.2 | spy:SPy_0833 or haxi:HAALTHF_04080n or sps:SPs1292 or spg:SpyM3_1191 | -